NL_bin_10_pep (JianfengLiu1/Biohydrogen_GEMs_iMeta): Heavy Metal Tolerance
Organism: an organism or community that the file does not name
4 reactions and 1 gene.
The model file names no subsystems; reactions are grouped by the subsystem or pathway that their identifiers have in BiGG, VMH, KEGG or MetaCyc, so a group may be only a fragment of its pathway.

- Cadmium [cytosol] + H+ [periplasm] => Cadmium [extracellular space] + H+ [cytosol]. Cadmium  Cd2  transport out via proton antiport  cytosolexternal, encoded by NL_bin_10_GM000418.
- Cadmium [periplasm] + H+ [periplasm] => Cadmium [extracellular space] + H+ [cytosol]. Cadmium  Cd2  transport out via proton antiport  periplasmexternal, encoded by NL_bin_10_GM000418.
- H+ [periplasm] + Zinc [cytosol] => H+ [cytosol] + Zinc [extracellular space]. Zinc  Zn2  transport out via proton antiport  cytosolexternal, encoded by NL_bin_10_GM000418.
- H+ [periplasm] + Zinc [periplasm] => H+ [cytosol] + Zinc [extracellular space]. Zinc  Zn2  transport out via proton antiport  periplasmexternal, encoded by NL_bin_10_GM000418.